Lysine degradation in Elusimicrobium minutum (strain Pei191)
Subsystem of Path2Models BMID000000140931, a genome-scale metabolic model of Elusimicrobium minutum (strain Pei191). It holds 2 reactions and 2 genes.
The model assigns no subsystems; reactions are grouped by the KEGG pathway of their KEGG reaction, so a group may be only a fragment of its pathway. Arrows are two-way because the pipeline did not curate directions.

1. L-2-aminoadipate:2-oxoglutarate aminotransferase, EC 2.6.1.39
   2-oxoglutarate + L-2-aminoadipate ⇌ 2-oxoadipate(2-) + L-glutamate  (intracellular)
   Genes: Emin_0421

2. L-lysine carboxy-lyase (cadaverine-forming), EC 4.1.1.18
   H(+) + L-lysinium(1+) ⇌ CO(2) + cadaverine  (intracellular)
   Genes: MetaCyc_GHM0_1043_MONOMER

Genes: Emin_0421, MetaCyc_GHM0_1043_MONOMER